871325.0 (lanl/friendlyNets): Pyrimidine metabolism
Organism: Bacteroides faecichinchillae
57 reactions and 33 genes.
The model file names no subsystems; reactions are grouped by the subsystem or pathway that their identifiers have in BiGG, VMH, KEGG or MetaCyc, so a group may be only a fragment of its pathway.

reaction | equation | compartment | EC | gene rule | PMID
rxn00364_c0: ATP:CMP phosphotransferase | ATP + CMP + H+ <-> ADP + CDP | cytosol | 2.7.4.14, 2.7.4.25 | SHF03232.1 or SHF04521.1 | -
rxn00409_c0: ATP:CDP phosphotransferase | ATP + CDP <-> ADP + CTP | cytosol | 2.7.4.6 | SHF32639.1 | -
rxn05235_c0: 2'-Deoxyuridine 5'-triphosphate:oxydized-thioredoxin 2'-oxidoreductase | trdrd + CTP -> trdox + H2O + dCTP | cytosol | 1.17.4.2 | SHF49856.1 | -
rxn01673_c0: ATP:dCDP phosphotransferase | dCDP + ATP <-> dCTP + ADP | cytosol | 2.7.4.6 | SHF32639.1 | -
rxn01705_c0: dCTP:cytidine 5'-phosphotransferase | Cytidine + dCTP <-> CMP + H+ + dCDP | cytosol | 2.7.1.48 | SHF76699.1 or SHF50961.1 | -
rxn01219_c0: ATP:dCMP phosphotransferase | dCMP + ATP + H+ <-> ADP + dCDP | cytosol | 2.7.4.14, 2.7.4.25 | SHF03232.1 or SHF04521.1 | -
rxn01674_c0: dCTP:uridine 5'-phosphotransferase | Uridine + dCTP <-> H+ + UMP + dCDP | cytosol | 2.7.1.48 | SHF76699.1 or SHF50961.1 | -
rxn01129_c0: dATP:uridine 5'-phosphotransferase | dATP + Uridine <-> dADP + H+ + UMP | cytosol | 2.7.1.48 | SHF76699.1 or SHF50961.1 | -
rxn00708_c0: Uridine 5'-monophosphate phosphohydrolase | H2O + UMP -> Phosphate + Uridine | cytosol | 3.1.3.5 | SHF89914.1 or SHF89942.1 or SHF45240.1 or SHE62044.1 or SHE29306.1 | -
rxn01516_c0: dTTP:uridine 5'-phosphotransferase | Uridine + TTP -> H+ + UMP + dTDP | cytosol | 2.7.1.48 | SHF76699.1 or SHF50961.1 | -
rxn01370_c0: dGTP:uridine 5'-phosphotransferase | dGTP + Uridine <-> H+ + UMP + dGDP | cytosol | 2.7.1.48 | SHF76699.1 or SHF50961.1 | -
rxn00119_c0: ATP:UMP phosphotransferase | ATP + H+ + UMP <-> ADP + UDP | cytosol | 2.7.4.14, 2.7.4.22, 2.7.4.4 | SHE79106.1 | -
rxn01679_c0: dUTP:uridine 5'-phosphotransferase | Uridine + dUTP <-> H+ + UMP + dUDP | cytosol | 2.7.1.48 | SHF76699.1 or SHF50961.1 | -
rxn00715_c0: ITP:uridine 5'-phosphotransferase | ITP + Uridine <-> H+ + IDP + UMP | cytosol | 2.7.1.48 | SHF76699.1 | -
rxn00707_c0: ITP:cytidine 5'-phosphotransferase | ITP + Cytidine <-> IDP + CMP + H+ | cytosol | 2.7.1.48 | SHF76699.1 | -
rxn01706_c0: dUTP:cytidine 5'-phosphotransferase | dUTP + Cytidine <-> dUDP + CMP + H+ | cytosol | 2.7.1.48 | SHF76699.1 or SHF50961.1 | -
rxn01678_c0: ATP:dUDP phosphotransferase | ATP + dUDP <-> ADP + dUTP | cytosol | 2.7.4.6 | SHF32639.1 | -
rxn01519_c0: dUTP nucleotidohydrolase | H2O + dUTP -> PPi + 2 H+ + dUMP | cytosol | 3.6.1.19, 3.6.1.23 | SHF21830.1 | -
rxn01521_c0: 2'-Deoxyuridine 5'-monophosphate phosphohydrolase | H2O + dUMP -> Phosphate + Deoxyuridine | cytosol | 3.1.3.5 | SHF89914.1 or SHF89942.1 or SHF45240.1 or SHE62044.1 or SHE29306.1 or SHE62044.1 | -
rxn01518_c0: ATP:deoxyuridine 5'-phosphotransferase | ATP + Deoxyuridine -> ADP + H+ + dUMP | cytosol | 2.7.1.21 | SHE77528.1 | -
rxn01520_c0: 5,10-Methylenetetrahydrofolate:dUMP C-methyltransferase | 5-10-Methylenetetrahydrofolate + dUMP -> dTMP + Dihydrofolate | cytosol | 2.1.1.45 | SHF04995.1 | -
rxn01145_c0: Thymidylate 5'-phosphohydrolase | dTMP + H2O -> Phosphate + Thymidine | cytosol | 3.1.3.35, 3.1.3.5 | SHF89914.1 or SHF89942.1 or SHF45240.1 or SHE62044.1 or SHE29306.1 | -
rxn01143_c0: ATP:thymidine 5'-phosphotransferase | ATP + Thymidine -> ADP + H+ + dTMP | cytosol | 2.7.1.21 | SHE77528.1 | -
rxn01513_c0: ATP:dTMP phosphotransferase | ATP + H+ + dTMP -> ADP + dTDP | cytosol | 2.7.4.12, 2.7.4.13, 2.7.4.9 | - | -
rxn01512_c0: ATP:dTDP phosphotransferase | ATP + dTDP <-> ADP + TTP | cytosol | 2.7.4.6 | SHF32639.1 | -
rxn01515_c0: dTTP:cytidine 5'-phosphotransferase | TTP + Cytidine -> CMP + H+ + dTDP | cytosol | 2.7.1.48 | SHF76699.1 or SHF50961.1 | -
rxn01799_c0: deoxyuridine:orthophosphate 2-deoxy-D-ribosyltransferase | Phosphate + Deoxyuridine <-> Uracil + deoxyribose-1-phosphate | cytosol | 2.4.2.1, 2.4.2.23, 2.4.2.3 | SHF95051.1 or SHE71897.1 | -
rxn00711_c0: UMP:diphosphate phospho-alpha-D-ribosyltransferase | Uracil + PRPP -> PPi + H+ + UMP | cytosol | 2.4.2.9 | SHE45069.1 | -
rxn01510_c0: dGTP:cytidine 5'-phosphotransferase | dGTP + Cytidine <-> CMP + H+ + dGDP | cytosol | 2.7.1.48 | SHF76699.1 or SHF50961.1 | -
rxn00712_c0: UTP:uridine 5'-phosphotransferase | UTP + Uridine -> UDP + H+ + UMP | cytosol | 2.7.1.48 | SHF76699.1 or SHF50961.1 | -
rxn00713_c0: GTP:uridine 5'-phosphotransferase | GTP + Uridine -> GDP + H+ + UMP | cytosol | 2.7.1.48 | SHF76699.1 | -
rxn00709_c0: ATP:uridine 5'-phosphotransferase | ATP + Uridine -> ADP + H+ + UMP | cytosol | 2.7.1.48 | SHF76699.1 | -
rxn01128_c0: dATP:cytidine 5'-phosphotransferase | dATP + Cytidine <-> CMP + H+ + dADP | cytosol | 2.7.1.48 | SHF76699.1 or SHF50961.1 | -
rxn05289_c0: NADPH:oxidized-thioredoxin oxidoreductase | NADPH + H+ + trdox <-> NADP + trdrd | cytosol | 1.6.4.5, 1.8.1.9 | SHE91090.1 | -
rxn05236_c0: 2'-Deoxyuridine 5'-triphosphate:oxydized-thioredoxin 2'-oxidoreductase | UTP + trdrd -> H2O + dUTP + trdox | cytosol | 1.17.4.2 | SHF49856.1 | -
rxn00367_c0: CTP diphosphohydrolase (diphosphate-forming) | H2O + CTP -> PPi + CMP + 2 H+ | cytosol | 3.6.1.-, 3.6.1.65, 3.6.1.8 | SHF39453.1 | -
rxn00107_c0: ATP:2'-deoxy-5-hydroxymethylcytidine-5'-diphosphate phosphotransferase | 2'-Deoxy-5-hydroxymethylcytidine-5'-diphosphate + ATP -> 2'-Deoxy-5-hydroxymethylcytidine-5'-triphosphate + ADP | cytosol | 2.7.4.6 | SHF32639.1 | -
rxn01218_c0: 2'-Deoxycytidine 5'-monophosphate phosphohydrolase | H2O + dCMP -> Deoxycytidine + Phosphate | cytosol | 3.1.3.-, 3.1.3.5 | SHF89914.1 or SHF89942.1 or SHF45240.1 or SHE62044.1 or SHE29306.1 | -
rxn01800_c0: Deoxycytidine aminohydrolase | H2O + H+ + Deoxycytidine -> NH3 + Deoxyuridine | cytosol | 3.5.4.14, 3.5.4.5 | SHE97385.1 | -
rxn01217_c0: dCMP aminohydrolase | H2O + H+ + dCMP -> dUMP + NH3 | cytosol | 3.5.4.12 | SHE92991.1 | -
rxn01465_c0: (S)-Dihydroorotate amidohydrolase | S-Dihydroorotate + H2O <-> N-Carbamoyl-L-aspartate + H+ | cytosol | 3.5.2.3 | SHF14503.1 | -
rxn02762_c0: 2',3'-Cyclic CMP 3'-nucleotidohydrolase | 2',3'-Cyclic CMP + H2O -> 3'-CMP + H+ | cytosol | 3.1.4.16 | SHF45240.1 | -
rxn00363_c0: Cytidine-5'-monophosphate phosphohydrolase | H2O + CMP -> Phosphate + Cytidine | cytosol | 3.1.3.5, 3.1.3.91 | SHF89914.1 or SHF89942.1 or SHF45240.1 or SHE29306.1 or SHE62044.1 | -
rxn00369_c0: GTP:cytidine 5'-phosphotransferase | GTP + Cytidine -> GDP + CMP + H+ | cytosol | 2.7.1.-, 2.7.1.48 | SHF76699.1 | -
rxn00365_c0: ATP:cytidine 5'-phosphotransferase | ATP + Cytidine -> ADP + CMP + H+ | cytosol | 2.7.1.-, 2.7.1.213, 2.7.1.48 | SHF76699.1 | -
rxn00368_c0: UTP:cytidine 5'-phosphotransferase | UTP + Cytidine -> UDP + CMP + H+ | cytosol | 2.7.1.48 | SHF76699.1 | -
rxn01368_c0: Cytidine aminohydrolase | H2O + H+ + Cytidine -> NH3 + Uridine | cytosol | 3.5.4.5 | SHE97385.1 | -
rxn02522_c0: 2',3'-Cyclic UMP 3'-nucleotidohydrolase | 2',3'-Cyclic UMP + H2O -> 3'-UMP + H+ | cytosol | 3.1.4.16 | SHF45240.1 | -
rxn00414_c0: hydrogen-carbonate:L-glutamine amido-ligase (ADP-forming, carbamate-phosphorylating) | H2O + 2 ATP + L-Glutamine + H2CO3 -> 2 ADP + Phosphate + L-Glutamate + 2 H+ + Carbamoylphosphate | cytosol | 6.3.5.5 | (SHF34207.1 or SHE29829.1) and SHE29792.1 | -
rxn01018_c0: Carbamoyl-phosphate:L-aspartate carbamoyltransferase | L-Aspartate + Carbamoylphosphate -> Phosphate + H+ + N-Carbamoyl-L-aspartate | cytosol | 2.1.3.2 | SHE35461.1 or SHE35494.1 | -
rxn01361_c0: (S)-dihydroorotate:NAD+ oxidoreductase | NAD + S-Dihydroorotate <-> NADH + H+ + Orotate | cytosol | 1.3.1.14, 1.3.3.2 | SHE84428.1 or SHE84460.1 | -
rxn01362_c0: Orotidine-5'-phosphate:diphosphate phospho-alpha-D-ribosyl-transferase | Orotate + PRPP -> PPi + H+ + Orotidylic acid | cytosol | 2.4.2.10 | SHE55553.1 | -
rxn00710_c0: orotidine-5'-phosphate carboxy-lyase (UMP-forming) | Orotidylic acid + H+ -> UMP + CO2 | cytosol | 4.1.1.23 | SHE94576.1 | -
rxn00117_c0: ATP:UDP phosphotransferase | ATP + UDP <-> ADP + UTP | cytosol | 2.7.4.6 | SHF32639.1 | -
rxn00463_c0: Uridine triphosphate pyrophosphohydrolase | H2O + UTP -> PPi + 2 H+ + UMP | cytosol | 3.6.1.19, 3.6.1.8 | SHF39453.1 | -
rxn00412_c0: UTP:L-glutamine amido-ligase (ADP-forming) | H2O + ATP + L-Glutamine + UTP -> ADP + Phosphate + L-Glutamate + CTP + 2 H+ | cytosol | 6.3.4.2 | SHE31017.1 | -
rxn00410_c0: UTP:ammonia ligase(ADP-forming) | ATP + NH3 + UTP -> ADP + Phosphate + CTP + 2 H+ | cytosol | 6.3.4.2 | SHE31017.1 | -

Genes: SHF03232.1, SHF04521.1, SHF32639.1, SHF76699.1, SHF50961.1, SHF89914.1, SHF89942.1, SHF45240.1, SHE62044.1, SHE29306.1, SHF49856.1, SHE94576.1, SHE92991.1, SHE55553.1, SHF14503.1, SHF39453.1, SHE77528.1, SHE45069.1, SHE31017.1, SHE35461.1, SHE35494.1, SHF34207.1, SHE29829.1, SHE29792.1, SHE84428.1, SHE84460.1, SHE97385.1, SHE79106.1, SHF95051.1, SHE71897.1, SHF21830.1, SHE91090.1, SHF04995.1